Cofactor and Prosthetic Group Biosynthesis in an organism or community that the file does not name
Subsystem of SRR9274992.asm1 (Gibbons-Lab/2021_microbiome_course_data), a genome-scale metabolic model of an organism or community that the file does not name. It holds 101 reactions and 71 genes.
The model file names no subsystems; reactions are grouped by the subsystem or pathway that their identifiers have in BiGG, VMH, KEGG or MetaCyc, so a group may be only a fragment of its pathway.

- Chorismate + L-Glutamine => 4-amino-4-deoxychorismate + L-Glutamate in the cytosol. 4-amino-4-deoxychorismate synthase (EC 2.6.1.85), encoded by k141_10_34 or k141_23_68 or (k141_10_34 and k141_23_68).
- 4-amino-4-deoxychorismate => 4-Aminobenzoate + H+ + Pyruvate in the cytosol. 4-aminobenzoate synthase (EC 4.1.3.38), encoded by k141_23_68.
- 4-Aminobenzoate + 6-hydroxymethyl-dihydropterin pyrophosphate => Dihydropteroate + Diphosphate in the cytosol. Dihydropteroate synthase (EC 2.5.1.15), encoded by k141_8_86.
- ATP + Dihydropteroate + L-Glutamate => ADP + 7,8-Dihydrofolate + H+ + Phosphate in the cytosol. Dihydrofolate synthase (EC 6.3.2.12, 6.3.2.17), encoded by k141_19_96.
- 7,8-Dihydrofolate + H+ + NADPH <=> NADP+ + 5,6,7,8-Tetrahydrofolate in the cytosol. Dihydrofolate reductase (EC 1.5.1.3), encoded by k141_8_105 or k141_8_107 or k141_8_86.
- Glyceraldehyde 3-phosphate + H+ + Pyruvate => CO2 + 1-deoxy-D-xylulose 5-phosphate in the cytosol. 1-deoxy-D-xylulose 5-phosphate synthase (EC 2.2.1.7), encoded by k141_49_153.
- 1-deoxy-D-xylulose 5-phosphate + H+ + NADPH => 2-C-methyl-D-erythritol 4-phosphate + NADP+ in the cytosol. 1-deoxy-D-xylulose reductoisomerase (EC 1.1.1.267), encoded by k141_43_53.
- 2-C-methyl-D-erythritol 4-phosphate + CTP + H+ => 4-(cytidine 5'-diphospho)-2-C-methyl-D-erythritol + Diphosphate in the cytosol. 2-C-methyl-D-erythritol 4-phosphate cytidylyltransferase (EC 2.7.7.60), encoded by k141_41_42.
- 4-(cytidine 5'-diphospho)-2-C-methyl-D-erythritol + ATP => 2-phospho-4-(cytidine 5'-diphospho)-2-C-methyl-D-erythritol + ADP + H+ in the cytosol. 4-(cytidine 5'-diphospho)-2-C-methyl-D-erythritol kinase (EC 2.7.1.148), encoded by k141_23_3.
- 2-phospho-4-(cytidine 5'-diphospho)-2-C-methyl-D-erythritol => 2-C-methyl-D-erythritol 2,4-cyclodiphosphate + CMP in the cytosol. 2-C-methyl-D-erythritol 2,4-cyclodiphosphate synthase (EC 4.6.1.12), encoded by k141_49_21.
- 2-C-methyl-D-erythritol 2,4-cyclodiphosphate + NADH => 1-hydroxy-2-methyl-2-(E)-butenyl 4-diphosphate + H2O + NAD+ in the cytosol. 2C-methyl-D-erythritol 2,4 cyclodiphosphate dehydratase, encoded by k141_43_54.
- 1-hydroxy-2-methyl-2-(E)-butenyl 4-diphosphate + H+ + NADH => Dimethylallyl diphosphate + H2O + NAD+ in the cytosol. 1-hydroxy-2-methyl-2-(E)-butenyl 4-diphosphate reductase (dmpp) (EC 1.17.1.2), encoded by k141_19_88 or k141_49_16.
- Dimethylallyl diphosphate + Isopentenyl diphosphate => Geranyl diphosphate + Diphosphate in the cytosol. Dimethylallyltranstransferase (EC 2.5.1.1), encoded by k141_51_27.
- Geranyl diphosphate + Isopentenyl diphosphate => Farnesyl diphosphate + Diphosphate in the cytosol. Geranyltranstransferase (EC 2.5.1.10), encoded by k141_43_57 or k141_51_27.
- Farnesyl diphosphate + 5 Isopentenyl diphosphate => All-trans-Octaprenyl diphosphate + 5 Diphosphate in the cytosol. Octaprenyl pyrophosphate synthase (EC 2.5.1.90), encoded by k141_51_27.
- 1,4-Dihydroxy-2-naphthoate + All-trans-Octaprenyl diphosphate => 2-Demethylmenaquinone 8 + CO2 + H+ + Diphosphate in the cytosol. 1,4-dihydroxy-2-naphthoate octaprenyltransferase, encoded by k141_8_118.
- 1,4-Dihydroxy-2-naphthoate + H+ + All-trans-Octaprenyl diphosphate => 2-Demethylmenaquinol 8 + CO2 + Diphosphate in the cytosol. 1,4-dihydroxy-2-naphthoate octaprenyltransferase (EC 2.5.1.74), encoded by k141_8_118.
- 4-Hydroxybenzoate + All-trans-Octaprenyl diphosphate => 3-Octaprenyl-4-hydroxybenzoate + Diphosphate in the cytosol. Hydroxybenzoate octaprenyltransferase (EC 2.5.1.39), no gene assigned.
- 3-Octaprenyl-4-hydroxybenzoate + H+ => 2-Octaprenylphenol + CO2 in the cytosol. Octaprenyl-hydroxybenzoate decarboxylase (EC 4.1.1.98), no gene assigned.
- 2-Octaprenylphenol + 0.5 O2 => 2-Octaprenyl-6-hydroxyphenol in the cytosol. 2-Octaprenylphenol hydroxylase, encoded by k141_41_136.
- Farnesyl diphosphate + 8 Isopentenyl diphosphate + H+ => 8 Diphosphate + Undecaprenyl diphosphate in the cytosol. Undecaprenyl diphosphate synthase (EC 2.5.1.31), encoded by k141_43_57.
- 1-hydroxy-2-methyl-2-(E)-butenyl 4-diphosphate + H+ + NADH => H2O + Isopentenyl diphosphate + NAD+ in the cytosol. 1-hydroxy-2-methyl-2-(E)-butenyl 4-diphosphate reductase (ipdp) (EC 1.17.1.2), encoded by k141_19_88 or k141_49_16.
- ATP + L-Cysteine + 1-deoxy-D-xylulose 5-phosphate + L-Tyrosine => 4-Hydroxy-benzyl alcohol + 4-Methyl-5-(2-phosphoethyl)-thiazole + L-Alanine + AMP + CO2 + H2O + H+ + Diphosphate in the cytosol. Thiazole phosphate synthesis, encoded by k141_19_71 or k141_49_79 or k141_49_80 or (k141_19_71 and k141_49_79) or (k141_19_71 and k141_49_80) or (k141_49_79 and k141_49_80) or (k141_19_71 and k141_49_79 and k141_49_80).
- 2-Methyl-4-amino-5-hydroxymethylpyrimidine diphosphate + 4-Methyl-5-(2-phosphoethyl)-thiazole + H+ => Diphosphate + Thiamin monophosphate in the cytosol. Thiamine-phosphate diphosphorylase (EC 2.5.1.3), encoded by k141_43_68 or k141_43_70.
- ATP + Thiamin monophosphate => ADP + Thiamine diphosphate in the cytosol. Thiamine-phosphate kinase (EC 2.7.4.16), no gene assigned.
- H2O + Thiamine diphosphate => H+ + Phosphate + Thiamin monophosphate in the cytosol. Thiamin pyrophosphatase (EC 3.6.1.-, 3.6.1.15), encoded by k141_2_36.
- L-Alanine + Pyridoxal 5'-phosphate => Pyridoxamine 5'-phosphate + Pyruvate in the cytosol. Alanine transaminase, encoded by k141_49_58.
- H2O + Pyridoxamine 5'-phosphate => Phosphate + Pyridoxamine in the cytosol. Hypothetical enyme (EC 3.1.3.74), no gene assigned.
- ATP + Pyridoxamine => ADP + H+ + Pyridoxamine 5'-phosphate in the cytosol. Pyridoxamine kinase (EC 2.7.1.35), encoded by k141_29_94.
- ATP + L-Glutamate + TRNA (Glu) => AMP + L-Glutamyl-tRNA(Glu) + Diphosphate in the cytosol. Glutamyl-tRNA synthetase (EC 6.1.1.17, 6.1.1.24), encoded by k141_53_2.
- L-Glutamyl-tRNA(Glu) + H+ + NADPH => L-Glutamate 1-semialdehyde + NADP+ + TRNA (Glu) in the cytosol. Glutamyl-tRNA reductase (EC 1.2.1.70), no gene assigned.
- L-Glutamate 1-semialdehyde <=> 5-Amino-4-oxopentanoate in the cytosol. Glutamate-1-semialdehyde aminotransferase (EC 5.4.3.8), encoded by k141_23_42.
- 2 5-Amino-4-oxopentanoate => 2 H2O + H+ + Porphobilinogen in the cytosol. Porphobilinogen synthase (EC 4.2.1.24), no gene assigned.
- Glyceraldehyde 3-phosphate + L-Glutamine + D-Ribulose 5-phosphate <=> L-Glutamate + 3 H2O + H+ + Phosphate + Pyridoxal 5'-phosphate in the cytosol. Pyridoxal 5-phosphate synthase (EC 4.3.3.6), encoded by k141_49_166 or (k141_49_165 and k141_49_166).
- D-Alanine + Pyridoxal 5'-phosphate => Pyridoxamine 5'-phosphate + Pyruvate in the cytosol. D-alanine transaminase, encoded by k141_49_58.
- 5-amino-1-(5-phospho-D-ribosyl)imidazole + H2O + NAD+ => 4-Amino-2-methyl-5-phosphomethylpyrimidine + 2 Formate + 3 H+ + NADH in the cytosol. 4-amino-2-methyl-5-phosphomethylpyrimidine synthetase, encoded by k141_43_70.
- 4-Amino-2-methyl-5-phosphomethylpyrimidine + ATP => 2-Methyl-4-amino-5-hydroxymethylpyrimidine diphosphate + ADP in the cytosol. Phosphomethylpyrimidine kinase (EC 2.7.4.7), encoded by k141_29_94 or k141_43_68.
- 5-Amino-6-(5'-phosphoribosylamino)uracil + H+ + NADPH => 5-Amino-6-(5'-phosphoribitylamino)uracil + NADP+ in the cytosol. 5-amino-6-(5-phosphoribosylamino)uracil reductase (EC 1.1.1.193), encoded by k141_5_25.
- 5-Amino-6-(5'-phosphoribitylamino)uracil + H2O => 4-(1-D-Ribitylamino)-5-aminouracil + Phosphate in the cytosol. Pyrimidine phosphatase (EC 3.1.3.-, 3.1.3.104), no gene assigned.
- 4-(1-D-Ribitylamino)-5-aminouracil + 3,4-dihydroxy-2-butanone 4-phosphate => 6,7-Dimethyl-8-(1-D-ribityl)lumazine + 2 H2O + Phosphate in the cytosol. Riboflavin synthase (EC 2.5.1.78, 2.5.1.9), no gene assigned.
- 2 6,7-Dimethyl-8-(1-D-ribityl)lumazine => 4-(1-D-Ribitylamino)-5-aminouracil + Riboflavin C17H20N4O6 in the cytosol. Riboflavin synthase (EC 2.5.1.9), no gene assigned.
- ATP + Riboflavin C17H20N4O6 => ADP + FMN C17H19N4O9P + H+ in the cytosol. Riboflavin kinase (EC 2.7.1.26), encoded by k141_30_10.
- ATP + FMN C17H19N4O9P + H+ => FAD + Diphosphate in the cytosol. FMN adenylyltransferase (EC 2.7.7.2), encoded by k141_30_10.
- FMN C17H19N4O9P + H+ + NADH => Reduced FMN + NAD+ in the cytosol. FMN reductase (EC 1.5.1.-, 1.5.1.36, 1.5.1.39, 1.5.1.41, 1.5.1.42), no gene assigned.
- L-Aspartate + Ubiquinone-8 => H+ + Iminoaspartate + Ubiquinol-8 in the cytosol. L-aspartate oxidase, encoded by k141_19_73.
- Dihydroxyacetone phosphate + Iminoaspartate => 2 H2O + Phosphate + Quinolinate in the cytosol. Quinolinate synthase (EC 2.5.1.72), encoded by k141_19_74.
- 2 H+ + 5-Phospho-alpha-D-ribose 1-diphosphate + Quinolinate => CO2 + Nicotinate D-ribonucleotide + Diphosphate in the cytosol. Nicotinate-nucleotide diphosphorylase (carboxylating) (EC 2.4.2.19), encoded by k141_19_72.
- L-Aspartate + Menaquinone 8 => H+ + Iminoaspartate + Menaquinol 8 in the cytosol. L-aspartate oxidase, encoded by k141_19_73.
- L-Aspartate + Fumarate => H+ + Iminoaspartate + Succinate in the cytosol. L-aspartate oxidase (EC 1.5.99), encoded by k141_19_73.
- L-Aspartate + O2 => Hydrogen peroxide + H+ + Iminoaspartate in the cytosol. L-aspartate oxidase (EC 1.4.3.16), encoded by k141_19_73.
- D-Ribulose 5-phosphate => 3,4-dihydroxy-2-butanone 4-phosphate + Formate in the cytosol. 3,4-Dihydroxy-2-butanone-4-phosphate synthase (EC 4.1.99.12), no gene assigned.
- ATP + 1-deoxy-D-xylulose => ADP + 1-deoxy-D-xylulose 5-phosphate + H+ in the cytosol. 1-Deoxy-D-xylulose kinase (EC 2.7.1), encoded by k141_6_2 or k141_8_54.
- D-Erythrose 4-phosphate + H2O + NAD+ <=> 4-Phospho-D-erythronate + 2 H+ + NADH in the cytosol. Erythrose 4-phosphate dehydrogenase (EC 1.2.1.72), encoded by k141_19_86.
- 4-Phospho-D-erythronate + NAD+ <=> H+ + NADH + 2-Oxo-3-hydroxy-4-phosphobutanoate in the cytosol. Erythronate 4-phosphate (4per) dehydrogenase (EC 1.1.1.290), encoded by k141_6_22.
- Reduced ferredoxin + H+ + NADP+ => Oxidized ferredoxin + NADPH in the cytosol. R01195, encoded by k141_53_75.
- ATP + GDP => AMP + H+ + Guanosine 3',5'-bis(diphosphate) in the cytosol. GDP diphosphokinase (EC 2.7.6.5), encoded by k141_19_43 or k141_51_14.
- H2O + Guanosine 3',5'-bis(diphosphate) => GDP + Diphosphate in the cytosol. Guanosine-3',5'-bis(diphosphate) 3'-diphosphatase (EC 3.1.7.2), encoded by k141_19_43 or k141_51_14.
- Oxidized glutathione + H+ + NADPH <=> 2 Reduced glutathione + NADP+ in the cytosol. Glutathione oxidoreductase (EC 1.8.1.7), encoded by k141_30_3.
- Reduced glutathione + H2O => Cys Gly + L-Glutamate in the periplasm. Glutathione hydralase (periplasmic) (EC 3.4.19.13), no gene assigned.
- GTP + H2O => 2-Amino-4-hydroxy-6-(erythro-1,2,3-trihydroxypropyl)dihydropteridine triphosphate + Formate + H+ in the cytosol. GTP cyclohydrolase I (EC 3.5.4.16), encoded by k141_8_87.
- 2-Amino-4-hydroxy-6-(erythro-1,2,3-trihydroxypropyl)dihydropteridine triphosphate + H2O => Dihydroneopterin monophosphate + H+ + Diphosphate in the cytosol. Dihydroneopterin triphosphate pyrophosphatase (EC 3.6.1.67), encoded by k141_23_85 or k141_41_118 or k141_49_175 or k141_5_18.
- Dihydroneopterin monophosphate + H2O => Dihydroneopterin + Phosphate in the cytosol. Dihydroneopterin monophosphate dephosphorylase (EC 3.6.1.-), encoded by k141_41_118 or k141_49_175 or k141_5_18.
- Dihydroneopterin <=> 6-hydroxymethyl dihydropterin + Glycolaldehyde in the cytosol. Dihydroneopterin aldolase reversible (EC 4.1.2.25), encoded by k141_8_85.
- 6-hydroxymethyl dihydropterin + ATP => 6-hydroxymethyl-dihydropterin pyrophosphate + AMP + H+ in the cytosol. 6-hydroxymethyl-dihydropterin pyrophosphokinase (EC 2.7.6.3), encoded by k141_8_85 or k141_8_86.
- ATP + GTP => AMP + Guanosine 3'-diphosphate 5'-triphosphate + H+ in the cytosol. GTP diphosphokinase (EC 2.7.6.5), encoded by k141_19_43 or k141_51_14.
- Guanosine 3'-diphosphate 5'-triphosphate + H2O => GTP + Diphosphate in the cytosol. Guanosine 3'-diphosphate 5'-triphosphate 3'-diphosphatase (EC 3.1.7.2), encoded by k141_51_14.
- Guanosine 3'-diphosphate 5'-triphosphate + H2O => H+ + Phosphate + Guanosine 3',5'-bis(diphosphate) in the cytosol. Guanosine-5'-triphosphate,3'-diphosphate diphosphatase (EC 3.6.1.11, 3.6.1.40), encoded by k141_49_43 or k141_8_21.
- 4-Methyl-5-(2-hydroxyethyl)-thiazole + ATP => 4-Methyl-5-(2-phosphoethyl)-thiazole + ADP + H+ in the cytosol. Hydroxyethylthiazole kinase (EC 2.7.1.50), encoded by k141_43_71.
- 4-Amino-5-hydroxymethyl-2-methylpyrimidine + ATP => 4-Amino-2-methyl-5-phosphomethylpyrimidine + ADP + H+ in the cytosol. Hydroxymethylpyrimidine kinase (ATP) (EC 2.7.1.49), encoded by k141_43_68.
- Chorismate <=> Isochorismate in the cytosol. Isochorismate synthase (EC 5.4.4.2), no gene assigned.
- Lipoyl-AMP => AMP + Lipoate (protein bound) in the cytosol. Lipoyl-adenylate protein ligase, encoded by k141_9_12.
- ATP + L-Threonine => ADP + H+ + L-Threonine O-3-phosphate in the cytosol. L threonine kinase (EC 2.7.1.177), encoded by k141_23_69 or k141_26_57.
- H2O + NAD+ => AMP + 2 H+ + NMN in the cytosol. NAD diphosphatase (EC 3.6.1.22, 3.6.1.9), encoded by k141_43_8 or k141_9_7.
- ATP + H+ + NMN => NAD+ + Diphosphate in the cytosol. Nicotinamide-nucleotide adenylyltransferase (EC 2.7.7.1, 2.7.7.18), encoded by k141_49_55.
- ATP + NAD+ => ADP + H+ + NADP+ in the cytosol. NAD kinase (EC 2.7.1.23), encoded by k141_49_67.
- ATP + Deamino-NAD+ + Ammonium => AMP + H+ + NAD+ + Diphosphate in the cytosol. NAD synthase (nh3) (EC 6.3.1.5, 6.3.5.1), encoded by k141_29_114.
- ATP + H2O + Nicotinate + 5-Phospho-alpha-D-ribose 1-diphosphate => ADP + Nicotinate D-ribonucleotide + Phosphate + Diphosphate in the cytosol. Nicotinic acid mononucleotide pyrophosphorylase (EC 6.3.4.21), encoded by k141_41_2.
- Dihydroxyacetone phosphate + L-Glutamine + D-Ribulose 5-phosphate => L-Glutamate + 3 H2O + H+ + Phosphate + Pyridoxal 5'-phosphate in the cytosol. PDBL_3, encoded by k141_49_165 and k141_49_166.
- Dihydroxyacetone phosphate + L-Glutamine + Alpha-D-Ribose 5-phosphate => L-Glutamate + 3 H2O + H+ + Phosphate + Pyridoxal 5'-phosphate in the cytosol. PDBL_4, encoded by k141_49_165 and k141_49_166.
- N-((R)-4-Phosphopantothenoyl)-L-cysteine + H+ => CO2 + Pantetheine 4'-phosphate in the cytosol. Phosphopantothenoylcysteine decarboxylase (EC 4.1.1.36), no gene assigned.
- ATP + H+ + Pantetheine 4'-phosphate => Dephospho-CoA + Diphosphate in the cytosol. Pantetheine-phosphate adenylyltransferase (EC 2.7.7.3), encoded by k141_41_7 or k141_49_15.
- ATP + Dephospho-CoA => ADP + CoA + H+ in the cytosol. Dephospho-CoA kinase (EC 2.7.1.24), encoded by k141_49_15.
- 2-Succinyl-6-hydroxy-2,4-cyclohexadiene-1-carboxylate => H2O + O-Succinylbenzoate in the cytosol. O-succinylbenzoate-CoA synthase (EC 4.2.1.113), no gene assigned.
- ATP + CoA + O-Succinylbenzoate => AMP + Diphosphate + O-Succinylbenzoyl-CoA in the cytosol. O-succinylbenzoate-CoA ligase (EC 6.2.1.26), encoded by k141_29_11.
- O-Succinylbenzoyl-CoA => CoA + 1,4-Dihydroxy-2-naphthoate in the cytosol. Naphthoate synthase (EC 4.1.3.36), no gene assigned.
- S-Adenosyl-L-methionine + NADPH + L-Tyrosine => P-Cresol + 5'-Deoxyadenosine + Dehydroglycine + H+ + L-Methionine + NADP+ in the cytosol. Tyrosine lyase (EC 4.1.99.19), encoded by k141_49_80.
- 5'-Deoxyadenosine + H2O => 5'-deoxyribose + Adenine in the cytosol. 5'-deoxyadenosine nuclosidase, encoded by k141_41_36.
- Hydroxymethylbilane => H2O + Uroporphyrinogen III in the cytosol. Uroporphyrinogen-III synthase (EC 4.2.1.75), no gene assigned.
- 4 H+ + Uroporphyrinogen III => 4 CO2 + Coproporphyrinogen III in the cytosol. Uroporphyrinogen decarboxylase (uroporphyrinogen III) (EC 4.1.1.37), no gene assigned.
- Coproporphyrinogen III + 2 H+ + O2 => 2 CO2 + 2 H2O + Protoporphyrinogen IX in the cytosol. Coproporphyrinogen oxidase (O2 required) (EC 1.3.3.3), encoded by k141_22_48.
- 1.5 O2 + Protoporphyrinogen IX => 3 H2O + Protoporphyrin in the cytosol. Protoporphyrinogen oxidase (aerobic) (EC 1.3.3.4), no gene assigned.
- Fe2+ + Protoporphyrin => 2 H+ + Protoheme in the cytosol. Ferrochelatase (EC 4.99.1.1), no gene assigned.
- 2 S-Adenosyl-L-methionine + Coproporphyrinogen III => 2 CO2 + 2 5'-Deoxyadenosine + 2 L-Methionine + Protoporphyrinogen IX in the cytosol. Oxygen Independent coproporphyrinogen-III oxidase (EC 1.3.98.3, 1.3.99.22), encoded by k141_22_48.
- 3-Methyl-2-oxobutanoate + H2O + 5,10-Methylenetetrahydrofolate => 2-Dehydropantoate + 5,6,7,8-Tetrahydrofolate in the cytosol. 3-methyl-2-oxobutanoate hydroxymethyltransferase (EC 2.1.2.11), no gene assigned.
- 2-Dehydropantoate + H+ + NADPH => NADP+ + (R)-Pantoate in the cytosol. 2-dehydropantoate 2-reductase (EC 1.1.1.169), encoded by k141_53_57 or k141_53_58.
- Beta-Alanine + ATP + (R)-Pantoate => AMP + H+ + (R)-Pantothenate + Diphosphate in the cytosol. Pantothenate synthase (EC 6.3.2.1), encoded by k141_49_221.
- ATP + (R)-Pantothenate => D-4'-Phosphopantothenate + ADP + H+ in the cytosol. Pantothenate kinase (EC 2.7.1.33), encoded by k141_49_184.
- 4-Hydroxy-L-threonine + ATP => ADP + H+ + O-Phospho-4-hydroxy-L-threonine in the cytosol. 4-Hydroxy-L-threonine kinase (EC 2.7.1), no gene assigned.
- H2O + O-Phospho-4-hydroxy-L-threonine => 4-Hydroxy-L-threonine + Phosphate in the cytosol. 4-Hydroxy-L-threonine synthase (EC 4.2.3.1), encoded by k141_49_59.
- H2O + Pyridoxine 5'-phosphate => Phosphate + Pyridoxine in the cytosol. Pyridoxine 5-phosphate phosphatase (EC 3.1.3.74), no gene assigned.
- ATP + Pyridoxine => ADP + H+ + Pyridoxine 5'-phosphate in the cytosol. Pyridoxine kinase (EC 2.7.1.35), encoded by k141_29_94.